AGORA2 Streptococcus equi subsp equi 4047: Methionine and cysteine metabolism
Organism: Streptococcus equi subsp equi 4047
10 reactions and 11 genes.

1. S-adenosylhomocysteine nucleosidase reversible (AHCYSNS_r), EC 3.2.2.9
   S-Adenosyl-L-homocysteine + Water ⇌ Adenine + S-Ribosyl-L-homocysteine  (cytosol)
   Genes: (g.26915.CDS.1231) and (g.26915.CDS.1231)

2. S-ribosylhomocysteine cleavage enzyme (RHCCE), EC 4.4.1.21
   S-Ribosyl-L-homocysteine → 4,5-dihydroxy-2,3-pentanedione + L-homocysteine  (cytosol)
   Genes: g.26915.CDS.1437

3. Cystathionine Beta-Synthase (CYSTS), EC 4.2.1.22
   L-homocysteine + L-serine → L-cystathionine + Water  (cytosol)
   Genes: 553482.3.1809_5.peg

4. cystathionine b-lyase (CYSTL), EC 4.4.1.8
   L-cystathionine + Water → L-homocysteine + Ammonium + Pyruvate  (cytosol)
   Genes: 553482.3.1453_18.peg

5. L-methionine-S-oxide reductase, reversible (METSOXR1r), EC 1.8.4.13, 1.8.4.14
   L-Methionine Sulfoxide + Reduced thioredoxin ⇌ Water + L-methionine + Oxidized thioredoxin  (cytosol)
   Genes: g.26915.CDS.1558 or g.26915.CDS.324

6. Methionine Adenosyltransferase (METAT), EC 2.5.1.6
   ATP + Water + L-methionine → S-Adenosyl-L-methionine + hydrogenphosphate + Diphosphate  (cytosol)
   Genes: g.26915.CDS.513

7. cysteine synthase (Thiosulfate) (CYSS3r), EC 2.5.1.47
   O-Acetyl-L-serine + Reduced thioredoxin + thiosulfate(2-) ⇌ Acetate + L-cysteine + proton + Sulfite + Oxidized thioredoxin  (cytosol)
   Genes: 148942.4.peg.1603

8. Serine acetyltransferase (EC 2.3.1.30) (SERATi)
   Acetyl-CoA + L-serine → O-Acetyl-L-serine + Coenzyme A  (cytosol)
   Genes: 553482.3.2043_1.peg

9. cysteine synthase (CYSS), EC 2.5.1.47
   O-Acetyl-L-serine + Hydrogen sulfide → Acetate + L-cysteine + proton  (cytosol)
   Genes: 553482.3.1809_5.peg

10. L-Serine Ammonia-Lyase Ec:4.3.1.17 (r0060)
   L-serine → Ammonium + Pyruvate  (cytosol)
   Genes: (g.26915.CDS.2102) and (g.26915.CDS.2134)

Genes: g.26915.CDS.1231, 553482.3.1809_5.peg, 148942.4.peg.1603, 553482.3.1453_18.peg, g.26915.CDS.513, g.26915.CDS.1558, g.26915.CDS.324, g.26915.CDS.1437, 553482.3.2043_1.peg, g.26915.CDS.2102, g.26915.CDS.2134